Histidine metabolism in Gardnerella vaginalis
Subsystem of 2702.93 (emmamglass/bacterialvaginosis_interactions), a genome-scale metabolic model of Gardnerella vaginalis. It holds 11 reactions and 11 genes.
The model file names no subsystems; reactions are grouped by the subsystem or pathway that their identifiers have in BiGG, VMH, KEGG or MetaCyc, so a group may be only a fragment of its pathway.
The model names genes by KEGG entries, such as blm:BLLJ_0868. These are probably homologs, not this organism's own genes.

reaction | equation | compartment | EC | gene rule | PMID
Phosphoribosyladenosine Triphosphate:Pyrophosphate Phosphoribosyltransferase | ATP + PRPP -> Phosphoribosyl-ATP + PPi + H+ | cytosol | 2.4.2.17 | blm:BLLJ_0868 | -
Phosphoribosyl-Atp Pyrophosphatase | H2O + Phosphoribosyl-ATP -> Phosphoribosyl-AMP + PPi + 2 H+ | cytosol | 3.6.1.31 | bpsp:AH67_04295 | -
1-(5-phospho-D-ribosyl)-AMP 1,6-hydrolase | H2O + Phosphoribosyl-AMP <-> phosphoribosylformiminoaicar-phosphate | cytosol | 3.5.4.19 | bad:BAD_0788 | -
1-(5-Phosphoribosyl)-5-[(5-Phosphoribosylamino)Methylideneamino]Imidazole-4-Carboxamide Ketol-Isomerase | phosphoribosylformiminoaicar-phosphate <-> phosphoribulosylformimino-AICAR-phosphate | cytosol | 5.3.1.16 | agn:AFK25_12990 | -
GLUTAMIDOTRANS-RXN | L-Glutamine + phosphoribulosylformimino-AICAR-phosphate -> L-Glutamate + D-erythro-imidazol-glycerol-phosphate + AICAR + H+ | cytosol | 2.4.2.-, 4.1.3.-, 4.3.2.10 | bsca:BBSC_1856 or bgx:ESN35_05745 | -
5-Amino-2-oxopentanoate:2-oxoglutarate aminotransferase | imidazole acetol-phosphate + L-Glutamate <-> L-histidinol-phosphate + 2-Oxoglutarate | cytosol | 2.6.1.9 | bgx:ESN35_02905 | -
HISTIDPHOS-RXN | H2O + L-histidinol-phosphate -> Phosphate + L-Histidinol | cytosol | 3.1.3.15 | bast:BAST_0925 | -
Histidinol dehydrogenase | L-Histidinol + NAD <-> NADH + H+ + L-Histidinal | cytosol | 1.1.1.23 | bang:BBAG_0489 | -
Histidinal dehydrogenase | L-Histidinal + H2O + NAD <-> L-Histidine + NADH + 2 H+ | cytosol | 1.1.1.23 | bang:BBAG_0489 | -
D-erythro-1-(Imidazol-4-yl)glycerol 3-phosphate hydro-lyase | D-erythro-imidazol-glycerol-phosphate -> H2O + imidazole acetol-phosphate | cytosol | 4.2.1.19 | bks:BBKW_1437 | -
4,5-Dihydro-4-oxo-5-imidazolepropanoate hydro-lyase | 4-Imidazolone-5-propanoate <-> Urocanate + H2O | cytosol | 4.2.1.49 | rsa:RSal33209_1322 | -

Genes: bsca:BBSC_1856, bgx:ESN35_05745, blm:BLLJ_0868, bpsp:AH67_04295, bgx:ESN35_02905, bang:BBAG_0489, bast:BAST_0925, agn:AFK25_12990, bks:BBKW_1437, rsa:RSal33209_1322, bad:BAD_0788